Nitrogen metabolism in an organism or community that the file does not name
Subsystem of 1496.5993.PATRIC.KEGGprot.bhi (csbl/cdifficile_diet_interactions), a genome-scale metabolic model of an organism or community that the file does not name. It holds 7 reactions and 18 genes.
The model file names no subsystems; reactions are grouped by the subsystem or pathway that their identifiers have in BiGG, VMH, KEGG or MetaCyc, so a group may be only a fragment of its pathway.
The model names genes by KEGG entries, such as cdf:CD630_35910. These are probably homologs, not this organism's own genes.

reaction | equation | compartment | EC | gene rule | PMID
ATP:carbamate phosphotransferase | Carbamate + ATP <-> ADP + Carbamoylphosphate | cytosol | 2.7.2.2 | cdf:CD630_35910 or cdf:CD630_35900 or ctc:CTC_01706 or cdf:CD630_35890 or cdf:CD630_35880 or haxi:HAALTHF_04080n | -
reduced ferredoxin:dinitrogen oxidoreductase (ATP-hydrolysing) | N2 + 16 H2O + 16 ATP + 8 Reducedferredoxin <-> H2 + 16 ADP + 16 Phosphate + 2 NH3 + 6 H+ + 8 Oxidizedferredoxin | cytosol | 1.18.6.1 | mzi:HWN40_01995 or metf:CFE53_03355 | -
Ferredoxin--Nitrite Reductase | 7 H+ + Nitrite + 6 Reducedferredoxin <-> 2 H2O + NH3 + 6 Oxidizedferredoxin | cytosol | 1.7.7.1 | cdf:CD630_24310 | -
ethylnitronate:oxygen 2-oxidoreductase (nitrite-forming) | Ethylnitronate + O2 + H+ + FMNH2 <-> Acetaldehyde + H2O + FMN + Nitrite | cytosol | 1.13.12.16 | amij:EQM06_11510 or pdc:CDIF630_02349 | -
ammonium-hydroxide:NADP+ oxidoreductase | 3 NADH + Nitrite + 4 H+ -> 3 NAD + NH4OH + H2O | cytosol | 1.7.1.4 | cad:Curi_c17840 or cbj:H04402_01403 or fva:FV113G1_06790 or ctc:CTC_02521 | -
Nitrile aminohydrolase | R-CN + 2 H2O <-> NH3 + Carboxylic acid | cytosol | 3.5.5.1, 3.5.5.2, 3.5.5.5 | lrs:PX52LOC_04805 or cdf:CD630_28420 | -
Hydroxylamine Reductase (Nadh) | Hydroxylamine + NADH + 2 H+ -> H2O + NAD + NH3 | cytosol | 1.7.1.10, 1.7.99.1 | cdf:CD630_21680 | -

Genes: cad:Curi_c17840, cbj:H04402_01403, fva:FV113G1_06790, ctc:CTC_02521, cdf:CD630_35910, cdf:CD630_35900, ctc:CTC_01706, cdf:CD630_35890, cdf:CD630_35880, haxi:HAALTHF_04080n, mzi:HWN40_01995, metf:CFE53_03355, amij:EQM06_11510, pdc:CDIF630_02349, lrs:PX52LOC_04805, cdf:CD630_28420, cdf:CD630_21680, cdf:CD630_24310